KBase model GCF_000277795.1: genome-scale metabolic model of Mycoplasma wenyonii str. Massachusetts

The model has 561 reactions, 578 metabolites and 119 genes. Metabolites by compartment: cytosol 544, extracellular space 34.
The model file names no subsystems; reactions are grouped by the subsystem or pathway that their identifiers have in BiGG, VMH, KEGG or MetaCyc, so a group may be only a fragment of its pathway.

Subsystems (reactions, genes):
- Reactions with no subsystem: 140, 71
- Exchange and demand reactions: 35, 0
- Purine metabolism: 30, 12
- Porphyrin and chlorophyll metabolism: 18, 1
- Pyrimidine metabolism: 18, 10
- Lipopolysaccharide biosynthesis: 16, 0
- Transport, Inner Membrane: 15, 7
- Transport: 12, 4
- Pantothenate and CoA biosynthesis: 12, 0
- Glycolysis / Gluconeogenesis: 11, 10
- Ubiquinone and other terpenoid-quinone biosynthesis: 10, 0
- Lipopolysaccharide Biosynthesis / Recycling: 10, 0
- Terpenoid backbone biosynthesis: 10, 0
- Nicotinate and nicotinamide metabolism: 9, 3
- Riboflavin metabolism: 9, 0
- Arginine and proline metabolism: 7, 0
- Valine, leucine and isoleucine degradation: 7, 0
- Alanine, aspartate and glutamate metabolism: 6, 0
- Glycine, serine and threonine metabolism: 6, 0
- Glycerophospholipid metabolism: 6, 0
- Lysine biosynthesis: 5, 0
- Fatty acid biosynthesis: 5, 0
- Streptomycin biosynthesis: 5, 0
- Pyruvate metabolism: 4, 1
- Pentose phosphate pathway: 4, 1
- Nitrogen metabolism: 4, 0
- Tyrosine metabolism: 4, 0
- Valine, leucine and isoleucine biosynthesis: 4, 0
- Histidine metabolism: 4, 0
- Folate biosynthesis: 4, 0
- Benzoate degradation: 4, 0
- Glyoxylate and dicarboxylate metabolism: 4, 0
- Thiamine metabolism: 4, 0
- Cofactor and Prosthetic Group Biosynthesis: 4, 0
- Ascorbate and aldarate metabolism: 4, 0
- Oxidative Phosphorylation: 3, 1
- Cysteine and methionine metabolism: 3, 1
- D-Glutamine and D-glutamate metabolism: 3, 0
- Peptidoglycan biosynthesis: 3, 0
- D-Arginine and D-ornithine metabolism: 3, 0
- Alternate Carbon Metabolism: 3, 0
- Propanoate metabolism: 3, 0
- One carbon pool by folate: 3, 0
- Amino sugar and nucleotide sugar metabolism: 3, 0
- Tryptophan metabolism: 3, 0
- Fatty Acid Degradation: 3, 0
- beta-Alanine metabolism: 3, 0
- Methane metabolism: 2, 2
- Vitamin B6 metabolism: 2, 1
- Inorganic Ion Transport and Metabolism: 2, 1
- Carbon fixation in photosynthetic organisms: 2, 1
- Glutathione metabolism: 2, 2
- Lipid A-core biosynthesis (E. coli K-12): 2, 0
- Citrate cycle (TCA cycle): 2, 0
- Nucleotide Salvage Pathway: 2, 0
- Phenylpropanoid biosynthesis: 2, 0
- superpathway of chorismate metabolism: 2, 0
- Valine, leucine, and isoleucine metabolism: 2, 0
- Phenylalanine, tyrosine and tryptophan biosynthesis: 2, 0
- Phenylalanine metabolism: 2, 0
- Pentose and glucuronate interconversions: 2, 0
- Synthesis and degradation of ketone bodies: 2, 0
- Aminobenzoate degradation: 2, 0
- Sulfur metabolism: 2, 0
- (aminomethyl)phosphonate degradation: 1, 1
- Transport, Vacuolar: 1, 0
- Galactose metabolism: 1, 1
- Lysine degradation: 1, 0
- Fructose and mannose metabolism: 1, 1
- ATP biosynthesis: 1, 3
- Glycerolipid metabolism: 1, 1
- Channel-type facilitator: 1, 2
- Nucleotide Metabolism: 1, 1
- sedoheptulose bisphosphate bypass: 1, 1
- superpathway of purine nucleotides de novo biosynthesis II: 1, 0
- Starch and sucrose metabolism: 1, 0
- Cofactor Metabolism: 1, 0
- Xylene degradation: 1, 0
- Teichoic acid biosynthesis: 1, 0
- long-chain fatty acid activation: 1, 0
- Fatty acid activation: 1, 0
- Naphthalene degradation: 1, 0
- Transport, Outer Membrane: 1, 0
- Citric Acid Cycle: 1, 0
- Central Metabolism: 1, 0
- superpathway of purines degradation in plants: 1, 0
- L-malate degradation I: 1, 0
- Cell Envelope Biosynthesis: 1, 0
- D-Alanine metabolism: 1, 0
- Fatty acid synthesis: 1, 0
- superpathway of branched chain amino acid biosynthesis: 1, 0
- Threonine and Lysine Metabolism: 1, 0
- L-lysine biosynthesis I: 1, 0
- trehalose biosynthesis I: 1, 0
- hydrogen oxidation II (aerobic, NAD): 1, 0
- Nucleotides and nucleic acids: 1, 0
- UTP and CTP dephosphorylation II: 1, 0
- Taurine and hypotaurine metabolism: 1, 0
- Fatty Acid Metabolism: 1, 0
- D-arabinose degradation II: 1, 0
- L-proline biosynthesis II (from arginine): 1, 0
- superpathway of phospholipid biosynthesis I (bacteria): 1, 0
- Transport, extracellular: 1, 0
- Biosynthesis of siderophore group nonribosomal peptides: 1, 0
- Alanine and Aspartate Metabolism: 1, 0

Biomass reaction GramNegativeBiomass auto biomass: 35.5403 H2O + 40.1102 ATP + 0.00309647 NAD + 0.00309647 NADP + 0.00309647 CoA + 0.00309647 FAD + 0.00309647 Pyridoxal phosphate + 0.00309647 S-Adenosyl-L-methionine + 0.219088 L-Glutamate + 0.00309647 Heme + 0.00309647 Mn2+ + 0.50987 Glycine + 0.00309647 Zn2+ + 0.427934 L-Alanine + 0.135407 GTP + 0.285438 L-Lysine + 0.200831 L-Aspartate + 0.00309647 GSH + 0.00309647 Sulfate + 0.246697 L-Arginine + 0.0841036 CTP + 0.219088 L-Glutamine + 0.179456 L-Serine + 0.00309647 TPP + 0.00309647 Cu2+ + 0.127801 L-Methionine + 0.0908319 UTP + 0.00309647 Ca2+ + 0.0472019 L-Tryptophan + 0.154519 L-Phenylalanine + 0.120677 L-Tyrosine + 0.0761465 L-Cysteine + 0.00309647 Tetrahydrofolate + 0.00309647 Cl- + 0.375389 L-Leucine + 0.0211829 dATP + 0.00309647 Putrescine + 0.0792636 L-Histidine + 0.184355 L-Proline + 0.200831 L-Asparagine + 0.00309647 Co2+ + 0.352233 L-Valine + 0.211073 L-Threonine + 0.00309647 Calomide + 0.00309647 10-Formyltetrahydrofolate + 0.00309647 K+ + 0.00309647 Riboflavin + 0.0108638 dGTP + 0.00309647 Mg + 0.00309647 Spermidine + 0.241799 L-Isoleucine + 0.00309647 5-Methyltetrahydrofolate + 0.0108638 dCTP + 0.0211829 TTP + 0.00309647 Siroheme + 0.0250106 Bactoprenyl diphosphate + 0.00309647 Fe2+ + 0.00309647 fe3 + 0.00309647 ACP + 0.00309647 2-Demethylmenaquinone 8 + 0.0250106 core oligosaccharide lipid A + 0.00309647 Menaquinone 8 + 0.010648 phosphatidylethanolamine dioctadecanoyl + 0.010648 Phosphatidylglycerol dioctadecanoyl + 0.00309647 Ubiquinone-8 + 0.0250106 Peptidoglycan polymer (n subunits) + 0.010648 Diisoheptadecanoylphosphatidylethanolamine + 0.010648 Dianteisoheptadecanoylphosphatidylethanolamine + 0.010648 Diisoheptadecanoylphosphatidylglycerol + 0.010648 Dianteisoheptadecanoylphosphatidylglycerol + 0.010648 Stearoylcardiolipin (B. subtilis) + 0.010648 Isoheptadecanoylcardiolipin (B. subtilis) + 0.010648 Anteisoheptadecanoylcardiolipin (B. subtilis) + Protein biosynthesis + DNA replication + RNA transcription => 40 ADP + 39.9969 Phosphate + 0.484611 PPi + 40 H+ + 0.00309647 Dimethylbenzimidazole + 0.00309647 Cobinamide + Biomass + 0.00309647 apo-ACP + 0.0250106 Peptidoglycan polymer (n-1 subunits)